Path2Models BMID000000142574: Carbon fixation pathways in prokaryotes
Organism: Alistipes finegoldii (strain DSM 17242 / JCM 16770 / AHN 2437 / CCUG 46020 / CIP 107999)
16 reactions and 29 genes.
The model assigns no subsystems; reactions are grouped by the KEGG pathway of their KEGG reaction, so a group may be only a fragment of its pathway. Arrows are two-way because the pipeline did not curate directions.

1. (R)-Methylmalonyl-CoA CoA-carbonylmutase (MNXR3604_i), EC 5.4.99.2
   succinyl-CoA(5-) <-> (R)-methylmalonyl-CoA(5-)  (intracellular)
   Genes: Alfi_2389 or Alfi_2390

2. Methylmalonyl-CoA epimerase (MNXR3601_i), EC 5.1.99.1
   (R)-methylmalonyl-CoA(5-) <-> (S)-methylmalonyl-CoA(5-)  (intracellular)
   Genes: Alfi_2933

3. ATP:acetate phosphotransferase (MNXR390_i), EC 2.7.2.1, 2.7.2.15
   acetyl phosphate(2-) + ADP <-> acetate + ATP  (intracellular)
   Genes: Alfi_0121

4. Succinate:(acceptor) oxidoreductase (MNXR55430_i), EC 1.3.5.1, 1.3.99.1
   H(+) + succinate(2-) + FAD <-> H(+) + FADH2 + fumarate(2-)  (intracellular)
   Genes: Alfi_2236 or Alfi_2237 or Alfi_2238

5. (S)-malate hydro-lyase (fumarate-forming) (MNXR2338_i), EC 4.2.1.2
   H2O + fumarate(2-) <-> (S)-malate  (intracellular)
   Genes: Alfi_1174

6. (S)-malate:NAD+ oxidoreductase (MNXR3464_i), EC 1.1.1.299, 1.1.1.37, 1.1.1.38
   H(+) + NADH(2-) + oxaloacetate <-> NAD(+) + (S)-malate  (intracellular)
   Genes: Alfi_0936 or Alfi_1169

7. 5-methyltetrahydrofolate:NAD+ oxidoreductase (MNXR3644_i), EC 1.5.1.20
   H(+) + NADH(2-) + (6R)-5,10-methylenetetrahydrofolate <-> 5-methyltetrahydrofolate(2-) + NAD(+)  (intracellular)
   Genes: Alfi_0415

8. 5,10-methylenetetrahydrofolate:NADP+ oxidoreductase (MNXR3642_i), EC 1.5.1.5
   (6R)-5,10-methylenetetrahydrofolate + NADP(+) <-> (6R)-5,10-methenyltetrahydrofolate + NADPH  (intracellular)
   Genes: Alfi_2333

9. 5,10-Methenyltetrahydrofolate 5-hydrolase (decyclizing) (MNXR3641_i), EC 3.5.4.9, 6.3.4.3
   H2O + (6R)-5,10-methenyltetrahydrofolate <-> H(+) + 10-formyltetrahydrofolate(2-)  (intracellular)
   Genes: Alfi_2333

10. Formate:tetrahydrofolate ligase (ADP-forming) (MNXR2319_i), EC 3.5.4.9, 6.3.4.3
   ATP + formate + (6S)-5,6,7,8-tetrahydrofolate <-> 10-formyltetrahydrofolate(2-) + ADP + phosphate  (intracellular)
   Genes: Alfi_2329 or Alfi_2331 or Alfi_3048

11. 2-oxoglutarate:ferredoxin oxidoreductase (decarboxylating) (MNXR3972_i), EC 1.2.7.3
   2 H(+) + CO(2) + 2 reduced ferredoxin + succinyl-CoA(5-) <-> CoA + 2 oxidized ferredoxin + 2-oxoglutarate  (intracellular)
   Genes: Alfi_0047 or Alfi_0048 or Alfi_3269 or Alfi_3270 or Alfi_3271 or Alfi_3272 or Alfi_3291

12. pyruvate:ferredoxin 2-oxidoreductase (CoA-acetylating) (MNXR56605_i), EC 1.2.7.-, 1.2.7.1
   H(+) + CO(2) + reduced ferredoxin + acetyl-CoA(4-) <-> CoA + oxidized ferredoxin + pyruvate  (intracellular)
   Genes: Alfi_1193 or Alfi_3291 or Alfi_0159

13. Pyruvate:carbon-dioxide ligase (ADP-forming) (MNXR4112_i), EC 6.4.1.1
   pyruvate + ATP + bicarbonate <-> H(+) + oxaloacetate + ADP + phosphate  (intracellular)
   Genes: Alfi_2971 or Alfi_2937

14. phosphate:oxaloacetate carboxy-lyase (adding phosphate;phosphoenolpyruvate-forming) (MNXR4381_i), EC 4.1.1.31
   H(+) + oxaloacetate + phosphate <-> CO(2) + H2O + phosphoenolpyruvate  (intracellular)
   Genes: Alfi_1235

15. ATP:pyruvate,phosphate phosphotransferase (MNXR4389_i), EC 2.7.9.1
   pyruvate + ATP + phosphate <-> H(+) + diphosphate(3-) + AMP + phosphoenolpyruvate  (intracellular)
   Genes: Alfi_0243

16. ATP:pyruvate,water phosphotransferase (MNXR4414_i), EC 2.7.9.2
   H2O + pyruvate + ATP <-> 2 H(+) + AMP + phosphoenolpyruvate + phosphate  (intracellular)
   Genes: Alfi_0125

Genes: Alfi_0047, Alfi_0048, Alfi_3269, Alfi_3270, Alfi_3271, Alfi_3272, Alfi_3291, Alfi_1174, Alfi_0936, Alfi_1169, Alfi_2971, Alfi_2937, Alfi_2389, Alfi_2390, Alfi_2933, Alfi_0121, Alfi_0243, Alfi_2236, Alfi_2237, Alfi_2238, Alfi_0415, Alfi_2333, Alfi_2329, Alfi_2331, Alfi_3048, Alfi_1193, Alfi_0159, Alfi_1235, Alfi_0125